AGORA2 Staphylococcus aureus subsp aureus WW2703 97: Ubiquinone and other terpenoid-quinone biosynthesis
Organism: Staphylococcus aureus subsp aureus WW2703 97
24 reactions and 10 genes.

- 4-hydroxybenzoate + all-trans-Octaprenyl diphosphate → 3-Octaprenyl-4-hydroxybenzoate + Diphosphate in the cytosol. Hydroxybenzoate octaprenyltransferase (EC 2.5.1.39), no gene assigned.
- 3-Octaprenyl-4-hydroxybenzoate + H+ → 2-Octaprenylphenol + CO2 in the cytosol. Octaprenyl-hydroxybenzoate decarboxylase (EC 4.1.1.-), no gene assigned.
- 2-Octaprenylphenol + 2 ATP + 3 H2O + NAD+ → 2-Octaprenyl-6-hydroxyphenol + 2 ADP + 3 H+ + NADH + 2 phosphate in the cytosol. 2-Octaprenylphenol hydroxylase (anaerobic), no gene assigned.
- 2-Octaprenyl-6-hydroxyphenol + S-Adenosyl-L-methionine → 2-Octaprenyl-6-methoxyphenol + S-Adenosyl-L-homocysteine + H+ in the cytosol. 2-octaprenyl-6-hydroxyphenol methylase (EC 2.1.1.222, 2.1.1.64), no gene assigned.
- 2-Octaprenyl-6-methoxyphenol + 2 ATP + 3 H2O + NAD+ → 2-Octaprenyl-6-methoxy-1,4-benzoquinol + 2 ADP + 3 H+ + NADH + 2 phosphate in the cytosol. 2-octaprenyl-6-methoxyphenol hydroxylase (anaerobic) (EC 1.14.13.-), no gene assigned.
- 2-Octaprenyl-6-methoxy-1,4-benzoquinol + S-Adenosyl-L-methionine → 2-Octaprenyl-3-methyl-6-methoxy- 1,4-benzoquinol + S-Adenosyl-L-homocysteine + H+ in the cytosol. 2-Octaprenyl-6-methoxy-benzoquinol methylase (EC 2.1.1.201), no gene assigned.
- 2-Octaprenyl-3-methyl-6-methoxy- 1,4-benzoquinol + 2 ATP + 3 H2O + NAD+ → 2-Octaprenyl-3-methyl-5-hydroxy-6-methoxy-1,4-benzoquinol + 2 ADP + 3 H+ + NADH + 2 phosphate in the cytosol. 2-Octaprenyl-3-methyl-6-methoxy-1,4-benzoquinol hydroxylase (anaerobic) (EC 1.14.13.-), no gene assigned.
- 2-Octaprenyl-3-methyl-5-hydroxy-6-methoxy-1,4-benzoquinol + S-Adenosyl-L-methionine → S-Adenosyl-L-homocysteine + H+ + Ubiquinol-8 in the cytosol. 3-Dimethylubiquinonol 3-methyltransferase (EC 2.1.1.64), no gene assigned.
- S-Adenosyl-L-homocysteine + Menaquinol 7 + NADP+ → 2-Demethylmenaquinone 7 + S-Adenosyl-L-methionine + NADPH in the cytosol. S-adenosylmethione,2-demthylmenaquinone methyltransferase (menaquinone 7), no gene assigned.
- 2-Demethylmenaquinone 7 + CO2 + NADH + Diphosphate → 1,4-Dihydroxy-2-naphthoate + all-trans-Heptaprenyl diphosphate + NAD+ in the cytosol. 1,4-dihydroxy-2-naphthoate polyprenyltransferase (EC 2.5.1.74), no gene assigned.
- 1,4-Dihydroxy-2-naphthoate + all-trans-Octaprenyl diphosphate → 2-Demethylmenaquinone 8 + CO2 + H+ + Diphosphate in the cytosol. 1,4-dihydroxy-2-naphthoate octaprenyltransferase, encoded by 585161.3.709.peg.
- 2-Demethylmenaquinone 8 + S-Adenosyl-L-methionine ⇌ S-Adenosyl-L-homocysteine + H+ + Menaquinone 8 in the cytosol. S-adenosylmethione:2-demthylmenaquinone methyltransferase (menaquinone 8), encoded by 585161.3.285.peg.
- 1,4-Dihydroxy-2-naphthoate + H+ + all-trans-Octaprenyl diphosphate → 2-Demethylmenaquinol 8 + CO2 + Diphosphate in the cytosol. 1,4-dihydroxy-2-naphthoate octaprenyltransferase (EC 2.5.1.74), no gene assigned.
- 2-Demethylmenaquinol 8 + S-Adenosyl-L-methionine → S-Adenosyl-L-homocysteine + H+ + Menaquinol 8 in the cytosol. S-adenosylmethione:2-demthylmenaquinole methyltransferase (menaquinone 8) (EC 2.1.1.163), no gene assigned.
- 2-Oxoglutarate + H+ + Isochorismate ⇌ 2-Succinyl-6-hydroxy-2,4-cyclohexadiene-1-carboxylate + CO2 + Pyruvate in the cytosol. 2 succinyl 6 hydroxy 2 4 cyclohexadiene 1 carboxylate synthase (EC 4.2.99.20, 2.2.1.9), no gene assigned.
- 2-Succinyl-6-hydroxy-2,4-cyclohexadiene-1-carboxylate → H2O + o-Succinylbenzoate in the cytosol. O-succinylbenzoate-CoA synthase (EC 4.2.1.-), encoded by 585161.3.1531.peg.
- ATP + CoA + o-Succinylbenzoate → AMP + Diphosphate + O-Succinylbenzoyl-CoA in the cytosol. o-succinylbenzoate-CoA ligase (EC 6.2.1.26), encoded by 585161.3.1532.peg.
- H+ + O-Succinylbenzoyl-CoA → 1,4-Dihydroxy-2-naphthoyl-CoA + H2O in the cytosol. 1,4-dihydroxy-2-naphthoyl-CoA synthase, encoded by SAYG_RS10825.
- 1,4-Dihydroxy-2-naphthoyl-CoA + H2O → CoA + 1,4-Dihydroxy-2-naphthoate + H+ in the cytosol. 1,4-dihydroxy-2-naphthoyl-CoA hydrolase, encoded by 585161.3.614.peg.
- O-Succinylbenzoyl-CoA → CoA + 1,4-Dihydroxy-2-naphthoate in the cytosol. naphthoate synthase (EC 4.1.3.36), encoded by 585161.3.713.peg.
- 4-hydroxybenzoate + Pyruvate ⇌ chorismate in the cytosol. 4-hydroxybenzoate:pyruvate ligase, reversible, no gene assigned.
- chorismate ⇌ Isochorismate in the cytosol. isochorismate synthase (EC 5.4.99.6), encoded by 585161.3.710.peg.
- 2-Oxoglutarate + H+ + Isochorismate → 2-Succinyl-5-enolpyruvyl-6-hydroxy-3-cyclohexene-1-carboxylate + CO2 in the cytosol. 2-succinyl-5-enolpyruvyl-6-hydroxy-3-cyclohexene-1-carboxylic-acid synthase (EC 2.2.1.9), encoded by 585161.3.711.peg.
- 2-Succinyl-5-enolpyruvyl-6-hydroxy-3-cyclohexene-1-carboxylate → 2-Succinyl-6-hydroxy-2,4-cyclohexadiene-1-carboxylate + Pyruvate in the cytosol. 2-succinyl-6-hydroxy-2,4-cyclohexadiene-1-carboxylate synthase (EC 4.2.99.20), encoded by 585161.3.712.peg.